eciML1515_PRESTO (HanhanXioyoge/ECOMAP): Transport, Inner Membrane (part 2 of 3)
Organism: Escherichia coli str. K-12 substr. MG1655
343 reactions and 216 genes.
The model file names no subsystems; reactions are grouped by the subsystem or pathway that their identifiers have in BiGG, VMH, KEGG or MetaCyc, so a group may be only a fragment of its pathway.

115. Inosine transport out via proton antiport (perisplasm) (INSt3pp)
   H+ [periplasm] + Inosine [cytosol] + 0.44703 prot_P0ADL1 [cytosol] => H+ [cytosol] + Inosine [periplasm]
   Genes: nepI [b3662]

116. KDO(2)-lipid IV A transport via ABC system (periplasm) (K2L4Aabcpp)
   ATP [cytosol] + H2O [cytosol] + KDO(2)-lipid [cytosol] + 17.6986 prot_P60752 [cytosol] => ADP [cytosol] + H+ [cytosol] + KDO(2)-lipid [periplasm] + Phosphate [cytosol]
   Genes: msbA [b0914]

117. Lactose transport via proton symport (periplasm) (LCTStpp)
   H+ [periplasm] + Lactose [periplasm] + 0.496827 prot_P02920 [cytosol] => H+ [cytosol] + Lactose [cytosol]
   Genes: lacY [b0343]

118. L-leucine reversible transport via proton symport (periplasm) (LEUt2rpp)
   H+ [periplasm] + L-Leucine [periplasm] + 0.493686 prot_P0AD99 [cytosol] => H+ [cytosol] + L-Leucine [cytosol]
   Genes: brnQ [b0401]

119. Lipoate transport via proton symport (periplasm) (LIPOt2pp)
   H+ [periplasm] + Lipoate [periplasm] => H+ [cytosol] + Lipoate [cytosol]

120. L-lysine transport via ABC system (periplasm) (LYSabcpp), EC 3.6.3.21
   ATP [cytosol] + H2O [cytosol] + L-Lysine [periplasm] + 2.35638 prot_P07109 [cytosol] + 1.10487 prot_P0AEU3 [cytosol] + 1.01355 prot_P52094 [cytosol] + 1.15101 prot_P09551 [cytosol] => ADP [cytosol] + H+ [cytosol] + L-Lysine [cytosol] + Phosphate [cytosol]
   Genes: hisQ [b2308] and hisP [b2306] and argT [b2310] and hisM [b2307]

121. L-lysine transport in via proton symport (periplasm) (LYSt2pp)
   H+ [periplasm] + L-Lysine [periplasm] + 0.572393 prot_P25737 [cytosol] => H+ [cytosol] + L-Lysine [cytosol]
   Genes: lysP [b2156]

122. L-Lyxose transport via proton symport (periplasm) (LYXt2pp)
   H+ [periplasm] + L-Lyxose [periplasm] + 0.398718 prot_P27125 [cytosol] => H+ [cytosol] + L-Lyxose [cytosol]
   Genes: rhaT [b3907]

123. D-Malate transport via proton symport (2 H) (periplasm) (MALDt2_2pp)
   2 H+ [periplasm] + D-Malate [periplasm] + 0.485427 prot_P0A830 [cytosol] => 2 H+ [cytosol] + D-Malate [cytosol]
   Genes: dctA [b3528]

124. Maltohexaose transport via ABC system (periplasm) (MALTHXabcpp)
   ATP [cytosol] + H2O [cytosol] + Maltohexaose [periplasm] + 0.373426 prot_P68183 [cytosol] + 0.660672 prot_P02916 [cytosol] + 0.502784 prot_P0AEX9 [cytosol] + 0.949992 prot_P68187 [cytosol] => ADP [cytosol] + H+ [cytosol] + Maltohexaose [cytosol] + Phosphate [cytosol]
   Genes: malE [b4034] and malG [b4032] and malF [b4033] and malK [b4035]

125. Maltopentaose transport via ABC system (periplasm) (MALTPTabcpp)
   ATP [cytosol] + H2O [cytosol] + Maltopentaose [periplasm] + 0.374575 prot_P68183 [cytosol] + 0.662704 prot_P02916 [cytosol] + 0.50433 prot_P0AEX9 [cytosol] + 0.952913 prot_P68187 [cytosol] => ADP [cytosol] + H+ [cytosol] + Maltopentaose [cytosol] + Phosphate [cytosol]
   Genes: malK [b4035] and malG [b4032] and malF [b4033] and malE [b4034]

126. Maltotriose transport via ABC system (periplasm) (MALTTRabcpp), EC 3.6.3
   ATP [cytosol] + H2O [cytosol] + Maltotriose [periplasm] + 0.307145 prot_P68183 [cytosol] + 0.543407 prot_P02916 [cytosol] + 0.413543 prot_P0AEX9 [cytosol] + 0.781374 prot_P68187 [cytosol] => ADP [cytosol] + H+ [cytosol] + Maltotriose [cytosol] + Phosphate [cytosol]
   Genes: malE [b4034] and malK [b4035] and malF [b4033] and malG [b4032]

127. Maltotetraose transport via ABC system (periplasm) (MALTTTRabcpp), EC 3.6.3
   ATP [cytosol] + H2O [cytosol] + Maltotetraose [periplasm] + 0.376123 prot_P68183 [cytosol] + 0.665444 prot_P02916 [cytosol] + 0.506416 prot_P0AEX9 [cytosol] + 0.956853 prot_P68187 [cytosol] => ADP [cytosol] + H+ [cytosol] + Maltotetraose [cytosol] + Phosphate [cytosol]
   Genes: malF [b4033] and malG [b4032] and malE [b4034] and malK [b4035]

128. Maltose transport via ABC system (periplasm) (MALTabcpp), EC 3.6.3.19
   ATP [cytosol] + H2O [cytosol] + Maltose [periplasm] + 0.351318 prot_P68183 [cytosol] + 0.621557 prot_P02916 [cytosol] + 0.473017 prot_P0AEX9 [cytosol] + 0.893748 prot_P68187 [cytosol] => ADP [cytosol] + H+ [cytosol] + Maltose [cytosol] + Phosphate [cytosol]
   Genes: malF [b4033] and malK [b4035] and malG [b4032] and malE [b4034]

129. Maltose transport via PEP:Pyr PTS (periplasm) (MALTptspp)
   Maltose [periplasm] + Phosphoenolpyruvate [cytosol] + 0.0735893 prot_P19642 [cytosol] + 0.0118506 prot_P0AA04 [cytosol] + 0.0826017 prot_P08839 [cytosol] + 0.023718 prot_P69783 [cytosol] => Maltose 6'-phosphate [cytosol] + Pyruvate [cytosol]
   Genes: malX [b1621] and crr [b2417] and ptsH [b2415] and ptsI [b2416]

130. Mannose-6-phosphate transport via phosphate antiport (periplasm) (MAN6Pt6_2pp)
   D-Mannose 6-phosphate [periplasm] + 2 Phosphate [cytosol] + 0.540673 prot_P0AGC0 [cytosol] => D-Mannose 6-phosphate [cytosol] + 2 Phosphate [periplasm]
   Genes: uhpT [b3666]

131. 2-O-alpha-mannosyl-D-glycerate transport via PEP:Pyr PTS (periplasm) (MANGLYCptspp)
   2(alpha-D-Mannosyl)-D-glycerate [periplasm] + Phosphoenolpyruvate [cytosol] + 0.0905367 prot_P54745 [cytosol] + 0.0118506 prot_P0AA04 [cytosol] + 0.0826017 prot_P08839 [cytosol] => 2(alpha-D-Mannosyl-6-phosphate)-D-glycerate [cytosol] + Pyruvate [cytosol]
   Genes: ptsH [b2415] and mngA [b0731] and ptsI [b2416]

132. D-mannose transport via PEP:Pyr PTS (periplasm) (MANptspp)
   D-Mannose [periplasm] + Phosphoenolpyruvate [cytosol] + 0.000885392 prot_P69797 [cytosol] + 0.000698148 prot_P69801 [cytosol] + 0.000781994 prot_P69805 [cytosol] + 0.000230367 prot_P0AA04 [cytosol] + 0.00160572 prot_P08839 [cytosol] => D-Mannose 6-phosphate [cytosol] + Pyruvate [cytosol]
   Genes: manZ [b1819] and manY [b1818] and manX [b1817] and ptsI [b2416] and ptsH [b2415]

133. Melibiose transport in via antiport (periplasm) (MELIBt3ipp)
   H+ [periplasm] + Melibiose [cytosol] + 0.454466 prot_P31122 [cytosol] => H+ [cytosol] + Melibiose [periplasm]
   Genes: ydeA [b1528]

134. Methanol reversible transport via diffusion (periplasm) (MEOHtrpp)
   Methanol [periplasm] <=> Methanol [cytosol]

135. Methylpshophonic acid abc transporter (MEPNabcpp)
   ATP [cytosol] + H2O [cytosol] + Methylphosphonic acid [periplasm] + 0.00933997 prot_P0DP69 [cytosol] + 0.015311 prot_P16682 [cytosol] + 0.0120579 prot_P16677 [cytosol] => ADP [cytosol] + H+ [cytosol] + Methylphosphonic acid [cytosol] + Phosphate [cytosol]
   Genes: phnE1 [b4104] and phnD [b4105] and phnC [b4106]

136. D-methionine transport via ABC system (periplasm) (METDabcpp)
   ATP [cytosol] + H2O [cytosol] + D-Methionine [periplasm] + 0.437325 prot_P28635 [cytosol] + 0.691114 prot_P31547 [cytosol] + 1.12297 prot_P30750 [cytosol] => ADP [cytosol] + H+ [cytosol] + D-Methionine [cytosol] + Phosphate [cytosol]
   Genes: metI [b0198] and metN [b0199] and metQ [b0197]

137. 1-O-methyl-Beta-D-glucuronate transport via proton symport (periplasm) (METGLCURt2pp)
   H+ [periplasm] + 1-O-methyl-Beta-D-glucuronate [periplasm] + 0.533205 prot_P0CE44 [cytosol] => H+ [cytosol] + 1-O-methyl-Beta-D-glucuronate [cytosol]
   Genes: uidB [b1616]

138. L-methionine S-oxide transport via ABC system (periplasm) (METSOX1abcpp)
   ATP [cytosol] + H2O [cytosol] + L-Methionine Sulfoxide [periplasm] => ADP [cytosol] + H+ [cytosol] + L-Methionine Sulfoxide [cytosol] + Phosphate [cytosol]

139. L-methionine R-oxide transport via ABC system (periplasm) (METSOX2abcpp)
   ATP [cytosol] + H2O [cytosol] + L-methionine-R-sulfoxide [periplasm] => ADP [cytosol] + H+ [cytosol] + L-methionine-R-sulfoxide [cytosol] + Phosphate [cytosol]

140. L-methionine transport via ABC system (periplasm) (METabcpp)
   ATP [cytosol] + H2O [cytosol] + L-Methionine [periplasm] + 0.0590572 prot_P28635 [cytosol] + 0.0933294 prot_P31547 [cytosol] + 0.151648 prot_P30750 [cytosol] => ADP [cytosol] + H+ [cytosol] + L-Methionine [cytosol] + Phosphate [cytosol]
   Genes: metI [b0198] and metQ [b0197] and metN [b0199]

141. S-methylmethionine permease (periplasm) (MMETt2pp)
   H+ [periplasm] + S-Methyl-L-methionine [periplasm] + 0.539808 prot_Q47689 [cytosol] => H+ [cytosol] + S-Methyl-L-methionine [cytosol]
   Genes: mmuP [b0260]

142. Methanesulfonate transport via ABC system (periplasm) (MSO3abcpp)
   ATP [cytosol] + H2O [cytosol] + Methanesulfonate [periplasm] + 0.383317 prot_P0AAI1 [cytosol] + 0.399721 prot_P75851 [cytosol] + 0.238782 prot_P75853 [cytosol] => ADP [cytosol] + H+ [cytosol] + Methanesulfonate [cytosol] + Phosphate [cytosol]
   Genes: ssuB [b0933] and ssuA [b0936] and ssuC [b0934]

143. Nicotinic acid uptake (periplasm) (NACtpp)
   Nicotinate [periplasm] => Nicotinate [cytosol]

144. NMN permease (periplasm) (NMNPtpp)
   NMN [periplasm] + 0.288419 prot_P0AFK2 [cytosol] => NMN [cytosol]
   Genes: pnuC [b0751]

145. NMN transport via NMN glycohydrolase (periplasm) (NMNt7pp), EC 3.2.2.14
   H2O [cytosol] + NMN [periplasm] => H+ [cytosol] + Nicotinamide [cytosol] + Alpha-D-Ribose 5-phosphate [cytosol]

146. Orotate transport via proton symport (2 H) (periplasm) (OROTt2_2pp)
   2 H+ [periplasm] + Orotate [periplasm] + 0.485427 prot_P0A830 [cytosol] => 2 H+ [cytosol] + Orotate [cytosol]
   Genes: dctA [b3528]

147. Phosphatidate transport via ABC system (n-C12:0, periplasm) (PA120abcpp)
   ATP [cytosol] + H2O [cytosol] + 1,2-didodecanoyl-sn-glycerol 3-phosphate [cytosol] + 7.34529 prot_P60752 [cytosol] => ADP [cytosol] + H+ [cytosol] + 1,2-didodecanoyl-sn-glycerol 3-phosphate [periplasm] + Phosphate [cytosol]
   Genes: msbA [b0914]

148. Phosphatidate transport via ABC system (n-C14:0, periplasm) (PA140abcpp)
   ATP [cytosol] + H2O [cytosol] + 1,2-ditetradecanoyl-sn-glycerol 3-phosphate [cytosol] + 7.93606 prot_P60752 [cytosol] => ADP [cytosol] + H+ [cytosol] + 1,2-ditetradecanoyl-sn-glycerol 3-phosphate [periplasm] + Phosphate [cytosol]
   Genes: msbA [b0914]

149. Phosphatidate transport via ABC system (n-C14:1, periplasm) (PA141abcpp)
   ATP [cytosol] + H2O [cytosol] + 1,2-ditetradec-7-enoyl-sn-glycerol 3-phosphate [cytosol] + 5.40522 prot_P60752 [cytosol] => ADP [cytosol] + H+ [cytosol] + 1,2-ditetradec-7-enoyl-sn-glycerol 3-phosphate [periplasm] + Phosphate [cytosol]
   Genes: msbA [b0914]

150. Phosphatidate transport via ABC system (n-C16:0, periplasm) (PA160abcpp)
   ATP [cytosol] + H2O [cytosol] + 1,2-dihexadecanoyl-sn-glycerol 3-phosphate [cytosol] + 20.3524 prot_P60752 [cytosol] => ADP [cytosol] + H+ [cytosol] + 1,2-dihexadecanoyl-sn-glycerol 3-phosphate [periplasm] + Phosphate [cytosol]
   Genes: msbA [b0914]

151. Phosphatidate transport via ABC system (n-C16:1, periplasm) (PA161abcpp)
   ATP [cytosol] + H2O [cytosol] + 1,2-dihexadec-9-enoyl-sn-glycerol 3-phosphate [cytosol] + 6.24529 prot_P60752 [cytosol] => ADP [cytosol] + H+ [cytosol] + 1,2-dihexadec-9-enoyl-sn-glycerol 3-phosphate [periplasm] + Phosphate [cytosol]
   Genes: msbA [b0914]

152. Phosphatidate transport via ABC system (n-C18:0, periplasm) (PA180abcpp)
   ATP [cytosol] + H2O [cytosol] + 1,2-dioctadecanoyl-sn-glycerol 3-phosphate [cytosol] + 22.814 prot_P60752 [cytosol] => ADP [cytosol] + H+ [cytosol] + 1,2-dioctadecanoyl-sn-glycerol 3-phosphate [periplasm] + Phosphate [cytosol]
   Genes: msbA [b0914]

153. Phosphatidate transport via ABC system (n-C18:1, periplasm) (PA181abcpp)
   ATP [cytosol] + H2O [cytosol] + 1,2-dioctadec-11-enoyl-sn-glycerol 3-phosphate [cytosol] + 7.01471 prot_P60752 [cytosol] => ADP [cytosol] + H+ [cytosol] + 1,2-dioctadec-11-enoyl-sn-glycerol 3-phosphate [periplasm] + Phosphate [cytosol]
   Genes: msbA [b0914]

154. Phosphatidylethanolamine transport via ABC system (n-C12:0, periplasm) (PE120abcpp)
   ATP [cytosol] + H2O [cytosol] + Phosphatidylethanolamine (didodecanoyl, n-C12:0) [cytosol] + 0.298431 prot_P60752 [cytosol] => ADP [cytosol] + H+ [cytosol] + Phosphatidylethanolamine (didodecanoyl, n-C12:0) [periplasm] + Phosphate [cytosol]
   Genes: msbA [b0914]

155. Phosphatidylethanolamine transport via ABC system (n-C14:0, periplasm) (PE140abcpp)
   ATP [cytosol] + H2O [cytosol] + Phosphatidylethanolamine (ditetradecanoyl, n-C14:0) [cytosol] + 0.298431 prot_P60752 [cytosol] => ADP [cytosol] + H+ [cytosol] + Phosphatidylethanolamine (ditetradecanoyl, n-C14:0) [periplasm] + Phosphate [cytosol]
   Genes: msbA [b0914]

156. Phosphatidylethanolamine transport via ABC system (n-C14:1, periplasm) (PE141abcpp)
   ATP [cytosol] + H2O [cytosol] + Phosphatidylethanolamine (ditetradec-7-enoyl, n-C14:1) [cytosol] + 6.30118 prot_P60752 [cytosol] => ADP [cytosol] + H+ [cytosol] + Phosphatidylethanolamine (ditetradec-7-enoyl, n-C14:1) [periplasm] + Phosphate [cytosol]
   Genes: msbA [b0914]

157. Phosphatidylethanolamine transport via ABC system (n-C16:0, periplasm) (PE160abcpp)
   ATP [cytosol] + H2O [cytosol] + Phosphatidylethanolamine (dihexadecanoyl, n-C16:0) [cytosol] + 21.1651 prot_P60752 [cytosol] => ADP [cytosol] + H+ [cytosol] + Phosphatidylethanolamine (dihexadecanoyl, n-C16:0) [periplasm] + Phosphate [cytosol]
   Genes: msbA [b0914]

158. Phosphatidylethanolamine transport via ABC system (n-C16:1, periplasm) (PE161abcpp)
   ATP [cytosol] + H2O [cytosol] + Phosphatidylethanolamine (dihexadec-9enoyl, n-C16:1) [cytosol] + 0.298431 prot_P60752 [cytosol] => ADP [cytosol] + H+ [cytosol] + Phosphatidylethanolamine (dihexadec-9enoyl, n-C16:1) [periplasm] + Phosphate [cytosol]
   Genes: msbA [b0914]

159. Phosphatidylethanolamine transport via ABC system (n-C18:0, periplasm) (PE180abcpp)
   ATP [cytosol] + H2O [cytosol] + Phosphatidylethanolamine (dioctadecanoyl, n-C18:0) [cytosol] + 0.140274 prot_P60752 [cytosol] => ADP [cytosol] + H+ [cytosol] + Phosphatidylethanolamine (dioctadecanoyl, n-C18:0) [periplasm] + Phosphate [cytosol]
   Genes: msbA [b0914]

160. Phosphatidylethanolamine transport via ABC system (n-C18:1, periplasm) (PE181abcpp)
   ATP [cytosol] + H2O [cytosol] + Phosphatidylethanolamine (dioctadec-11-enoyl, n-C18:1) [cytosol] + 8.02392 prot_P60752 [cytosol] => ADP [cytosol] + H+ [cytosol] + Phosphatidylethanolamine (dioctadec-11-enoyl, n-C18:1) [periplasm] + Phosphate [cytosol]
   Genes: msbA [b0914]

161. Phosphatidylglycerol transport via ABC system (n-C12:0, periplasm) (PG120abcpp)
   ATP [cytosol] + H2O [cytosol] + Phosphatidylglycerol (didodecanoyl, n-C12:0) [cytosol] + 5.84969 prot_P60752 [cytosol] => ADP [cytosol] + H+ [cytosol] + Phosphatidylglycerol (didodecanoyl, n-C12:0) [periplasm] + Phosphate [cytosol]
   Genes: msbA [b0914]

162. Phosphatidylglycerol transport via ABC system (n-C14:0, periplasm) (PG140abcpp)
   ATP [cytosol] + H2O [cytosol] + Phosphatidylglycerol (ditetradecanoyl, n-C14:0) [cytosol] + 18.6113 prot_P60752 [cytosol] => ADP [cytosol] + H+ [cytosol] + Phosphatidylglycerol (ditetradecanoyl, n-C14:0) [periplasm] + Phosphate [cytosol]
   Genes: msbA [b0914]

163. Phosphatidylglycerol transport via ABC system (n-C14:1, periplasm) (PG141abcpp)
   ATP [cytosol] + H2O [cytosol] + Phosphatidylglycerol (ditetradec-7-enoyl, n-C14:1) [cytosol] + 4.84318 prot_P60752 [cytosol] => ADP [cytosol] + H+ [cytosol] + Phosphatidylglycerol (ditetradec-7-enoyl, n-C14:1) [periplasm] + Phosphate [cytosol]
   Genes: msbA [b0914]

164. Phosphatidylglycerol transport via ABC system (n-C16:0, periplasm) (PG160abcpp)
   ATP [cytosol] + H2O [cytosol] + Phosphatidylglycerol (dihexadecanoyl, n-C16:0) [cytosol] + 21.3071 prot_P60752 [cytosol] => ADP [cytosol] + H+ [cytosol] + Phosphatidylglycerol (dihexadecanoyl, n-C16:0) [periplasm] + Phosphate [cytosol]
   Genes: msbA [b0914]

165. Phosphatidylglycerol transport via ABC system (n-C16:1, periplasm) (PG161abcpp)
   ATP [cytosol] + H2O [cytosol] + Phosphatidylglycerol (dihexadec-9-enoyl, n-C16:1) [cytosol] + 0.298431 prot_P60752 [cytosol] => ADP [cytosol] + H+ [cytosol] + Phosphatidylglycerol (dihexadec-9-enoyl, n-C16:1) [periplasm] + Phosphate [cytosol]
   Genes: msbA [b0914]

166. Phosphatidylglycerol transport via ABC system (n-C18:0, periplasm) (PG180abcpp)
   ATP [cytosol] + H2O [cytosol] + Phosphatidylglycerol (dioctadecanoyl, n-C18:0) [cytosol] + 0.298431 prot_P60752 [cytosol] => ADP [cytosol] + H+ [cytosol] + Phosphatidylglycerol (dioctadecanoyl, n-C18:0) [periplasm] + Phosphate [cytosol]
   Genes: msbA [b0914]

167. Phosphatidylglycerol transport via ABC system (n-C18:1, periplasm) (PG181abcpp)
   ATP [cytosol] + H2O [cytosol] + Phosphatidylglycerol (dioctadec-11-enoyl, n-C18:1) [cytosol] + 0.298431 prot_P60752 [cytosol] => ADP [cytosol] + H+ [cytosol] + Phosphatidylglycerol (dioctadec-11-enoyl, n-C18:1) [periplasm] + Phosphate [cytosol]
   Genes: msbA [b0914]

168. Phosphatidylglycerophosphate transport via ABC system (n-C12:0, periplasm) (PGP120abcpp)
   ATP [cytosol] + H2O [cytosol] + Phosphatidylglycerophosphate (didodecanoyl, n-C12:0) [cytosol] + 5.64762 prot_P60752 [cytosol] => ADP [cytosol] + H+ [cytosol] + Phosphatidylglycerophosphate (didodecanoyl, n-C12:0) [periplasm] + Phosphate [cytosol]
   Genes: msbA [b0914]

169. Phosphatidylglycerophosphate transport via ABC system (n-C14:0, periplasm) (PGP140abcpp)
   ATP [cytosol] + H2O [cytosol] + Phosphatidylglycerophosphate (ditetradecanoyl, n-C14:0) [cytosol] + 6.50219 prot_P60752 [cytosol] => ADP [cytosol] + H+ [cytosol] + Phosphatidylglycerophosphate (ditetradecanoyl, n-C14:0) [periplasm] + Phosphate [cytosol]
   Genes: msbA [b0914]

170. Phosphatidylglycerophosphate transport via ABC system (n-C14:1, periplasm) (PGP141abcpp)
   ATP [cytosol] + H2O [cytosol] + Phosphatidylglycerophosphate (ditetradec-7-enoyl, n-C14:1) [cytosol] + 4.48973 prot_P60752 [cytosol] => ADP [cytosol] + H+ [cytosol] + Phosphatidylglycerophosphate (ditetradec-7-enoyl, n-C14:1) [periplasm] + Phosphate [cytosol]
   Genes: msbA [b0914]

171. Phosphatidylglycerophosphate transport via ABC system (n-C16:0, periplasm) (PGP160abcpp)
   ATP [cytosol] + H2O [cytosol] + Phosphatidylglycerophosphate (dihexadecanoyl, n-C16:0) [cytosol] + 0.298431 prot_P60752 [cytosol] => ADP [cytosol] + H+ [cytosol] + Phosphatidylglycerophosphate (dihexadecanoyl, n-C16:0) [periplasm] + Phosphate [cytosol]
   Genes: msbA [b0914]

172. Phosphatidylglycerophosphate transport via ABC system (n-C16:1, periplasm) (PGP161abcpp)
   ATP [cytosol] + H2O [cytosol] + Phosphatidylglycerophosphate (dihexadec-9-enoyl, n-C16:1) [cytosol] + 0.298431 prot_P60752 [cytosol] => ADP [cytosol] + H+ [cytosol] + Phosphatidylglycerophosphate (dihexadec-9-enoyl, n-C16:1) [periplasm] + Phosphate [cytosol]
   Genes: msbA [b0914]

173. Phosphatidylglycerophosphate transport via ABC system (n-C18:0, periplasm) (PGP180abcpp)
   ATP [cytosol] + H2O [cytosol] + Phosphatidylglycerophosphate (dioctadecanoyl, n-C18:0) [cytosol] + 0.298431 prot_P60752 [cytosol] => ADP [cytosol] + H+ [cytosol] + Phosphatidylglycerophosphate (dioctadecanoyl, n-C18:0) [periplasm] + Phosphate [cytosol]
   Genes: msbA [b0914]

174. Phosphatidylglycerophosphate transport via ABC system (n-C18:1, periplasm) (PGP181abcpp)
   ATP [cytosol] + H2O [cytosol] + Phosphatidylglycerophosphate (dioctadec-11-enoyl, n-C18:1) [cytosol] + 5.86239 prot_P60752 [cytosol] => ADP [cytosol] + H+ [cytosol] + Phosphatidylglycerophosphate (dioctadec-11-enoyl, n-C18:1) [periplasm] + Phosphate [cytosol]
   Genes: msbA [b0914]

175. Protoheme transport via ABC system (periplasm) (PHEMEabcpp), EC 3.6.3.41
   ATP [cytosol] + H2O [cytosol] + Protoheme [cytosol] + 0.189719 prot_P69490 [cytosol] + 0.0830249 prot_P0ABM5 [cytosol] + 0.298922 prot_P0ABM1 [cytosol] + 0.253191 prot_P0ABL8 [cytosol] + 0.247124 prot_P33931 [cytosol] => ADP [cytosol] + H+ [cytosol] + Protoheme [periplasm] + Phosphate [cytosol]
   Genes: ccmD [b2198] and ccmC [b2199] and ccmE [b2197] and ccmB [b2200] and ccmA [b2201]

176. L-phenylalanine transport out (periplasm) (PHEtipp)
   L-Phenylalanine [cytosol] + 0.336955 prot_P46136 [cytosol] => L-Phenylalanine [periplasm]
   Genes: yddG [b1473]

177. Pantothenate sodium symporter (periplasm) (PNTOt4pp)
   Sodium [periplasm] + (R)-Pantothenate [periplasm] + 0.552532 prot_P16256 [cytosol] => Sodium [cytosol] + (R)-Pantothenate [cytosol]
   Genes: panF [b3258]

178. Na+/Propionate symporter (periplasm) (PPAt4pp)
   Sodium [periplasm] + Propionate (n-C3:0) [periplasm] + 0.580598 prot_P07117 [cytosol] => Sodium [cytosol] + Propionate (n-C3:0) [cytosol]
   Genes: putP [b1015]

179. L-Prolinylglycine (Pro-Gly) transport via ABC system (periplasm) (PROGLYabcpp)
   ATP [cytosol] + H2O [cytosol] + L-Prolinylglycine [periplasm] + 0.508838 prot_P37313 [cytosol] + 0.485591 prot_P0AAG0 [cytosol] + 0.437688 prot_P0AEG1 [cytosol] + 0.507985 prot_P0AEF8 [cytosol] + 0.816823 prot_P23847 [cytosol] => ADP [cytosol] + H+ [cytosol] + Phosphate [cytosol] + L-Prolinylglycine [cytosol]
   Genes: dppA [b3544] and dppC [b3542] and dppF [b3540] and dppD [b3541] and dppB [b3543]

180. L-proline transport via ABC system (periplasm) (PROabcpp)
   ATP [cytosol] + H2O [cytosol] + L-Proline [periplasm] + 1.82708 prot_P14175 [cytosol] + 1.55639 prot_P14176 [cytosol] + 0.745159 prot_P0AFM2 [cytosol] => ADP [cytosol] + H+ [cytosol] + Phosphate [cytosol] + L-Proline [cytosol]
   Genes: proV [b2677] and proW [b2678] and proX [b2679]

181. Na+/Proline-L symporter (periplasm) (PROt4pp)
   Sodium [periplasm] + L-Proline [periplasm] + 0.580598 prot_P07117 [cytosol] => Sodium [cytosol] + L-Proline [cytosol]
   Genes: putP [b1015]

182. Psicoselysine transport via proton symport (periplasm) (PSCLYSt2pp)
   H+ [periplasm] + Psicoselysine [periplasm] + 0.508301 prot_P45539 [cytosol] => H+ [cytosol] + Psicoselysine [cytosol]
   Genes: frlA [b3370]

183. Pseudouridine transport via permease (PSURItpp)
   Pseudouridine [periplasm] + 0.464017 prot_P33024 [cytosol] => Pseudouridine [cytosol]
   Genes: psuT [b2164]

184. Transport of poly-?-1,6-N-acetyl-D-glucosamine (poly-?-1,6-N-acetyl-D-glucosamine synthase) (PUACGAMtr)
   Poly-?-1,6-N-acetyl-D-glucosamine [cytosol] + 0.0638175 prot_P69432 [cytosol] + 0.201452 prot_P75905 [cytosol] => Poly-?-1,6-N-acetyl-D-glucosamine [periplasm]
   Genes: pgaD [b1021] and pgaC [b1022]

185. Pyridoxamine import (PYDAMtpp)
   Pyridoxamine [periplasm] => Pyridoxamine [cytosol]

186. Pyridoxine import (PYDXNtpp)
   Pyridoxine [periplasm] => Pyridoxine [cytosol]

187. Pyridoxal import (PYDXtpp)
   Pyridoxal [periplasm] => Pyridoxal [cytosol]

188. L-rhamnose transport via proton symport (periplasm) (RMNtpp)
   H+ [periplasm] + L-Rhamnose [periplasm] + 0.398718 prot_P27125 [cytosol] => H+ [cytosol] + L-Rhamnose [cytosol]
   Genes: rhaT [b3907]

189. D-sorbitol transport via PEP:Pyr PTS (periplasm) (SBTptspp)
   Phosphoenolpyruvate [cytosol] + D-Sorbitol [periplasm] + 0.0118506 prot_P0AA04 [cytosol] + 0.0826017 prot_P08839 [cytosol] + 0.0267446 prot_P56579 [cytosol] + 0.0433164 prot_P56580 [cytosol] + 0.0172891 prot_P05706 [cytosol] => Pyruvate [cytosol] + D-Sorbitol 6-phosphate [cytosol]
   Genes: ptsI [b2416] and srlB [b2704] and srlE [b2703] and srlA [b2702] and ptsH [b2415]

190. Shikimate transport in via proton symport (periplasm) (SKMt2pp)
   H+ [periplasm] + Shikimate [periplasm] + 0.510865 prot_P76350 [cytosol] => H+ [cytosol] + Shikimate [cytosol]
   Genes: shiA [b1981]

191. Spermidine transport out via proton antiport (periplasm) (SPMDt3pp)
   H+ [periplasm] + Spermidine [cytosol] + 0.125214 prot_P69210 [cytosol] + 0.140118 prot_P69212 [cytosol] => H+ [cytosol] + Spermidine [periplasm]
   Genes: mdtJ [b1600] and mdtI [b1599]

192. Sulfoquinovose transporter (SQtr)
   Sulphoquinovose [periplasm] + 0.551004 prot_P32136 [cytosol] => Sulphoquinovose [cytosol]
   Genes: yihO [b3876]

193. Sucrose transport via PEP:Pyr  (periplasm) (SUCptspp)
   Phosphoenolpyruvate [cytosol] + Sucrose [periplasm] + 0.0118506 prot_P0AA04 [cytosol] + 0.0826017 prot_P08839 [cytosol] + 0.023718 prot_P69783 [cytosol] + 0.0647199 prot_P77272 [cytosol] => Pyruvate [cytosol] + Sucrose 6-phosphate [cytosol]
   Genes: crr [b2417] and ptsH [b2415] and ptsI [b2416] and murP [b2429]

194. Sulfoacetate transport via ABC system (periplasm) (SULFACabcpp)
   ATP [cytosol] + H2O [cytosol] + Sulfoacetate [periplasm] + 0.364022 prot_P0AAI1 [cytosol] + 0.3796 prot_P75851 [cytosol] + 0.226762 prot_P75853 [cytosol] => ADP [cytosol] + H+ [cytosol] + Phosphate [cytosol] + Sulfoacetate [cytosol]
   Genes: ssuC [b0934] and ssuB [b0933] and ssuA [b0936]

195. Taurine transport via ABC system (periplasm) (TAURabcpp), EC 3.6.3.36
   ATP [cytosol] + H2O [cytosol] + Taurine [periplasm] + 0.697707 prot_Q47537 [cytosol] + 1.15234 prot_Q47538 [cytosol] + 1.21403 prot_Q47539 [cytosol] => ADP [cytosol] + H+ [cytosol] + Phosphate [cytosol] + Taurine [cytosol]
   Genes: tauA [b0365] and tauC [b0367] and tauB [b0366]

196. Thiol:disulfide reductase (DsbC) (TDSR1)
   Protein disulfide isomerase II (oxidized) [periplasm] + Fused thiol:disulfide interchange protein (reduced) [cytosol] + 1.97701 prot_P0AEG6 [cytosol] + 4.76813 prot_P36655 [cytosol] => Protein disulfide isomerase II (reduced) [periplasm] + Fused thiol:disulfide interchange protein (oxidized) [cytosol]
   Genes: dsbC [b2893] and dsbD [b4136]

197. Thiol:disulfide reductase (DsbG) (TDSR2)
   Fused thiol:disulfide interchange protein (reduced) [cytosol] + Periplasmic disulfide isomerase/thiol-disulphide oxidase (oxidized) [periplasm] + 2.12153 prot_P77202 [cytosol] + 4.76813 prot_P36655 [cytosol] => Fused thiol:disulfide interchange protein (oxidized) [cytosol] + Periplasmic disulfide isomerase/thiol-disulphide oxidase (reduced) [periplasm]
   Genes: dsbG [b0604] and dsbD [b4136]

198. Thiamine transport via ABC system (periplasm) (THMabcpp)
   ATP [cytosol] + H2O [cytosol] + Thiamin [periplasm] + 0.182125 prot_P31548 [cytosol] + 0.433716 prot_P31549 [cytosol] + 0.131729 prot_P31550 [cytosol] => ADP [cytosol] + H+ [cytosol] + Phosphate [cytosol] + Thiamin [cytosol]
   Genes: thiQ [b0066] and thiB [b0068] and thiP [b0067]

199. L-threonine transport via ABC system (periplasm) (THRabcpp)
   ATP [cytosol] + H2O [cytosol] + L-Threonine [periplasm] + 0.915015 prot_P22731 [cytosol] + 0.98864 prot_P0A9S7 [cytosol] + 1.60915 prot_P22729 [cytosol] + 1.14706 prot_P0AEX7 [cytosol] + 1.35899 prot_P0AD96 [cytosol] => ADP [cytosol] + H+ [cytosol] + Phosphate [cytosol] + L-Threonine [cytosol]
   Genes: livM [b3456] and livG [b3455] and livJ [b3460] and livH [b3457] and livF [b3454]

200. L-threonine reversible transport via proton symport (periplasm) (THRt2rpp)
   H+ [periplasm] + L-Threonine [periplasm] + 0.522212 prot_P0AAD8 [cytosol] => H+ [cytosol] + L-Threonine [cytosol]
   Genes: tdcC [b3116]

201. L-threonine  via sodium symport (periplasm) (THRt4pp)
   Sodium [periplasm] + L-Threonine [periplasm] + 0.464509 prot_P0AGE4 [cytosol] => Sodium [cytosol] + L-Threonine [cytosol]
   Genes: sstT [b3089]

202. Thymine transport out via proton antiport (periplasm) (THYMt3pp)
   H+ [periplasm] + Thymine [cytosol] => H+ [cytosol] + Thymine [periplasm]

203. Trehalose transport via PEP:Pyr PTS (periplasm) (TREptspp), EC 2.7.1.69
   Phosphoenolpyruvate [cytosol] + Trehalose [periplasm] + 0.00297441 prot_P0AA04 [cytosol] + 0.0207325 prot_P08839 [cytosol] + 0.00595307 prot_P69783 [cytosol] + 0.0166615 prot_P36672 [cytosol] => Pyruvate [cytosol] + Alpha,alpha'-Trehalose 6-phosphate [cytosol]
   Genes: crr [b2417] and treB [b4240] and ptsI [b2416] and ptsH [b2415]

204. L-tryptophan transport out (periplasm) (TRPtipp)
   L-Tryptophan [cytosol] + 0.336955 prot_P46136 [cytosol] => L-Tryptophan [periplasm]
   Genes: yddG [b1473]

205. L-tyrosine transport out (periplasm) (TYRtipp)
   L-Tyrosine [cytosol] + 0.336955 prot_P46136 [cytosol] => L-Tyrosine [periplasm]
   Genes: yddG [b1473]

206. Uric acid transporter (URATEtpp)
   H+ [periplasm] + Urate [periplasm] + 0.55297 prot_Q46821 [cytosol] => H+ [cytosol] + Urate [cytosol]
   Genes: uacT [b2888]

207. Uracil export via facillitated diffusion (periplasm) (URAtpp)
   Uracil [cytosol] => Uracil [periplasm]

208. Urea transport via facilitate diffusion (periplasm) (UREAtpp)
   Urea [periplasm] <=> Urea [cytosol]
   Genes: glpF [b3927]

209. L-valine transport via ABC system (periplasm) (VALabcpp)
   ATP [cytosol] + H2O [cytosol] + L-Valine [periplasm] + 1.98662 prot_P22731 [cytosol] + 2.14648 prot_P0A9S7 [cytosol] + 3.4937 prot_P22729 [cytosol] + 2.49042 prot_P0AEX7 [cytosol] + 2.95056 prot_P0AD96 [cytosol] => ADP [cytosol] + H+ [cytosol] + Phosphate [cytosol] + L-Valine [cytosol]
   Genes: livH [b3457] and livM [b3456] and livJ [b3460] and livG [b3455] and livF [b3454]

210. L-valine reversible transport via proton symport (periplasm) (VALt2rpp)
   H+ [periplasm] + L-Valine [periplasm] + 0.493686 prot_P0AD99 [cytosol] => H+ [cytosol] + L-Valine [cytosol]
   Genes: brnQ [b0401]

211. L-xylulose transport in via proton symport (periplasm) (XYLUt2pp)
   H+ [periplasm] + L-Xylulose [periplasm] + 0.187137 prot_P37674 [cytosol] + 0.484701 prot_P37675 [cytosol] + 0.384295 prot_P37676 [cytosol] => H+ [cytosol] + L-Xylulose [cytosol]
   Genes: yiaM [b3577] and yiaN [b3578] and yiaO [b3579]

212. D-xylose transport via ABC system (periplasm) (XYLabcpp)
   ATP [cytosol] + H2O [cytosol] + D-Xylose [periplasm] + 0.344979 prot_P37387 [cytosol] + 1.09033 prot_P37388 [cytosol] + 0.792234 prot_P0AGI4 [cytosol] => ADP [cytosol] + H+ [cytosol] + Phosphate [cytosol] + D-Xylose [cytosol]
   Genes: xylH [b3568] and xylF [b3566] and xylG [b3567]

213. D-xylose transport in via proton symport (periplasm) (XYLt2pp)
   H+ [periplasm] + D-Xylose [periplasm] + 0.572735 prot_P0AGF4 [cytosol] => H+ [cytosol] + D-Xylose [cytosol]
   Genes: xylE [b4031]

214. (R)-Propane-1,2-diol facilitated transport (periplasm) (12PPDRtpp)
   (R)-Propane-1,2-diol [periplasm] => (R)-Propane-1,2-diol [cytosol]

215. (R)-Propane-1,2-diol facilitated transport (periplasm) (reversible) (12PPDRtpp_REV)
   (R)-Propane-1,2-diol [cytosol] => (R)-Propane-1,2-diol [periplasm]